One subsystem of Carnobacterium_maltaromaticum_A35_bc79__testmultiplegenomes.RAST.fbamodel (TheMEMOLab/SalmonMicrobialGenomeAtlas_SMGA), a genome-scale metabolic model of Carnobacterium maltaromaticum: 3 reactions and 12 genes.
The model file names no subsystems; reactions are grouped by the subsystem or pathway that their identifiers have in BiGG, VMH, KEGG or MetaCyc, so a group may be only a fragment of its pathway.

1. glycerol NAD plus 2 oxidoreductase, EC 1.1.1.6
   NAD + Glycerol ⇌ NADH + H+ + Glycerone  (cytosol_0)
   Genes: Carnobacterium_maltaromaticum_A35_bc79__testmultiplegenomes.RAST.CDS.4287 or Carnobacterium_maltaromaticum_A35_bc79__testmultiplegenomes.RAST.CDS.359

2. ATP:glycerol 3-phosphotransferase, EC 2.7.1.30
   ATP + Glycerol → ADP + H+ + Glycerol-3-phosphate  (cytosol_0)
   Genes: Carnobacterium_maltaromaticum_A35_bc79__testmultiplegenomes.RAST.CDS.74 or Carnobacterium_maltaromaticum_A35_bc79__testmultiplegenomes.RAST.CDS.1276 or Carnobacterium_maltaromaticum_A35_bc79__testmultiplegenomes.RAST.CDS.1277 or Carnobacterium_maltaromaticum_A35_bc79__testmultiplegenomes.RAST.CDS.75

3. Glycerol:NAD+ oxidoreductase, EC 1.1.1.-, 1.1.1.1, 1.1.1.21
   NAD + Glycerol ⇌ NADH + H+ + D-Glyceraldehyde  (cytosol_0)
   Genes: Carnobacterium_maltaromaticum_A35_bc79__testmultiplegenomes.RAST.CDS.2458 or Carnobacterium_maltaromaticum_A35_bc79__testmultiplegenomes.RAST.CDS.631 or Carnobacterium_maltaromaticum_A35_bc79__testmultiplegenomes.RAST.CDS.171 or Carnobacterium_maltaromaticum_A35_bc79__testmultiplegenomes.RAST.CDS.1780 or Carnobacterium_maltaromaticum_A35_bc79__testmultiplegenomes.RAST.CDS.630 or Carnobacterium_maltaromaticum_A35_bc79__testmultiplegenomes.RAST.CDS.524

Subsystem: Glycerolipid metabolism